# Mismatch repair - Sulfitobacter sp. JL08
KEGG pathway suli03430
Organism: Sulfitobacter sp. JL08 (Prokaryotes > Bacteria > Alphaproteobacteria > Sulfitobacter)
Projected from a reference pathway through KEGG orthologs, so not all of it need apply to this organism.
Class: Genetic Information Processing > Replication and repair

Genes
- C1J05_20595: DNA mismatch repair protein MutS [K03555]
- C1J05_00830: DNA mismatch repair endonuclease MutL [K03572]
- C1J05_13740: DNA helicase II [K03657; EC 5.6.2.4]
- C1J05_05575: exodeoxyribonuclease VII large subunit [K03601; EC 3.1.11.6]
- C1J05_19905: exodeoxyribonuclease VII small subunit [K03602; EC 3.1.11.6]
- recJ (C1J05_14645): single-stranded-DNA-specific exonuclease RecJ [K07462; EC 3.1.-.-]
- C1J05_09380: single-stranded DNA-binding protein [K03111]
- C1J05_05555: hypothetical protein [K03111]
- C1J05_16995: DNA polymerase III subunit alpha [K02337; EC 2.7.7.7]
- C1J05_00010: DNA polymerase III subunit beta [K02338; EC 2.7.7.7]
- C1J05_01175: DNA polymerase III subunit gamma/tau [K02343; EC 2.7.7.7]
- C1J05_00455: DNA polymerase III subunit delta [K02340; EC 2.7.7.7]
- C1J05_12040: DNA polymerase III subunit delta' [K02341; EC 2.7.7.7]
- C1J05_07465: DNA polymerase III subunit epsilon [K02342; EC 2.7.7.7]
- C1J05_20675: DNA polymerase III subunit epsilon [K02342; EC 2.7.7.7]
- C1J05_12285: DNA polymerase III subunit chi [K02339; EC 2.7.7.7]
- C1J05_09505: DNA ligase (NAD(+)) LigA [K01972; EC 6.5.1.2]
